A KEGG organism pathway
Organism: Aeromicrobium senzhongii (Prokaryotes > Bacteria > Actinomycetota > Aeromicrobium) (part 3 of 6)
The steps and any description are KEGG's general ones. This genome's genes are matched to them by orthology.

## Reaction sequence 33
3) (R)-Methylmalonyl-CoA <=> Succinyl-CoA (R00833, EC 5.4.99.2). Catalysed by methylmalonyl-CoA mutase: scpA (H9L21_13065), H9L21_13070.

## Reaction sequence 34
1) D-Fructose 6-phosphate <=> D-Mannose 6-phosphate. D-Mannose 6-phosphate <=> D-Fructose 6-phosphate (R00772, EC 5.3.1.8). Catalysed by mannose-6-phosphate isomerase: manA (H9L21_01365).
2) D-Mannose 6-phosphate <=> D-Mannose 1-phosphate (R01818, EC 5.4.2.8). Catalysed by phosphomannomutase: H9L21_12635.
3) D-Mannose 1-phosphate <=> GDP-mannose. GTP + D-Mannose 1-phosphate <=> Diphosphate + GDP-mannose (R00885, EC 2.7.7.13). Catalysed by mannose-1-phosphate guanylyltransferase: H9L21_09115; mannose-1-phosphate guanylyltransferase: H9L21_01355.

## Reaction sequence 35
1) L-Proline <=> (S)-1-Pyrroline-5-carboxylate. L-Proline + Quinone <=> (S)-1-Pyrroline-5-carboxylate + Hydroquinone (R01253, EC 1.5.5.2). Catalysed by RHH-type transcriptional regulator, proline utilization regulon repressor / proline dehydrogenase / delta 1-pyrroline-5-carboxylate dehydrogenase: H9L21_11425.
2) (S)-1-Pyrroline-5-carboxylate <=> L-Glutamate 5-semialdehyde. L-Glutamate 5-semialdehyde <=> (S)-1-Pyrroline-5-carboxylate + H2O (R03314). Non-enzymatic.
3) L-Glutamate 5-semialdehyde <=> L-Glutamate. L-Glutamate 5-semialdehyde + NADP+ + H2O <=> L-Glutamate + NADPH + H+ (R13148, EC 1.2.1.88). Catalysed by RHH-type transcriptional regulator, proline utilization regulon repressor / proline dehydrogenase / delta 1-pyrroline-5-carboxylate dehydrogenase: H9L21_11425.

## Reaction sequence 36
1) UDP-glucose <=> UDP-alpha-D-galactose (R00291, EC 5.1.3.2). Catalysed by UDP-glucose 4-epimerase: H9L21_01870, galE (H9L21_06260).
2) UDP-alpha-D-galactose <=> UDP-alpha-D-galactofuranose (R00505, EC 5.4.99.9). Catalysed by UDP-galactopyranose mutase: glf (H9L21_04865).

## Reaction sequence 37 (genes listed for only part of it)
1) Acetyl-CoA <=> Malonyl-CoA. ATP + Acetyl-CoA + HCO3- <=> ADP + Orthophosphate + Malonyl-CoA (R00742, EC 6.4.1.2). Catalysed by acetyl-CoA carboxylase, biotin carboxylase subunit: H9L21_02745; acetyl-CoA carboxylase biotin carboxyl carrier protein: H9L21_02705, H9L21_12310; acetyl-CoA/propionyl-CoA/long-chain acyl-CoA carboxylase, biotin carboxylase, biotin carboxyl carrier protein: H9L21_12575; acetyl-CoA/propionyl-CoA carboxylase carboxyl transferase subunit: H9L21_12315.
2) Malonyl-CoA <=> 3-Oxopropanoate. Reaction R00740. No gene is listed for this step.
3) 3-Oxopropanoate <=> 3-Hydroxypropanoate. 3-Hydroxypropanoate + NADP+ <=> 3-Oxopropanoate + NADPH + H+ (R09289, EC 1.1.1.-). Catalysed by 3-hydroxypropanoate dehydrogenase: H9L21_04640.
4) 3-Hydroxypropanoate <=> 3-Hydroxypropionyl-CoA. Reaction R09286. No gene is listed for this step.
5) 3-Hydroxypropionyl-CoA <=> Propenoyl-CoA. 3-Hydroxypropionyl-CoA <=> Propenoyl-CoA + H2O (R03045, EC 4.2.1.17). Catalysed by enoyl-CoA hydratase: H9L21_10300, H9L21_14180; 3-hydroxyacyl-CoA dehydrogenase / enoyl-CoA hydratase / 3-hydroxybutyryl-CoA epimerase: H9L21_14665.
6) Propenoyl-CoA <=> Propanoyl-CoA. Reaction R00919. No gene is listed for this step.
7) Propanoyl-CoA <=> (S)-Methylmalonyl-CoA. Reaction R01859 (H9L21_12575, H9L21_12315, H9L21_12530, H9L21_12535), as in step 1 of reaction sequence 33.
8) (S)-Methylmalonyl-CoA <=> (R)-Methylmalonyl-CoA. Reaction R02765 (mce), as in step 2 of reaction sequence 33.
9) (R)-Methylmalonyl-CoA <=> Succinyl-CoA. Reaction R00833 (scpA, H9L21_13070), as in step 3 of reaction sequence 33.
10) Succinyl-CoA <=> Succinate. Reaction R00406. No gene is listed for this step.
11) Succinate <=> Fumarate. Reaction R02164 (H9L21_12750, H9L21_12745, H9L21_12755), as in step 8 of reaction sequence 3.
12) Fumarate <=> (S)-Malate. Reaction R01082 (H9L21_03750), as in step 9 of reaction sequence 3.
13) (S)-Malate <=> L-Malyl-CoA. Reaction R00406. No gene is listed for this step.
14) L-Malyl-CoA <=> Acetyl-CoA + Glyoxylate (R00473, EC 4.1.3.24). Catalysed by malyl-CoA/(S)-citramalyl-CoA lyase: H9L21_04165.
15) From the product of step 6: Propanoyl-CoA <=> L-erythro-3-Methylmalyl-CoA. Propanoyl-CoA + Glyoxylate <=> L-erythro-3-Methylmalyl-CoA (R00934, EC 4.1.3.24). Catalysed by malyl-CoA/(S)-citramalyl-CoA lyase: H9L21_04165.
16) L-erythro-3-Methylmalyl-CoA <=> 2-Methylfumaryl-CoA. L-erythro-3-Methylmalyl-CoA <=> 2-Methylfumaryl-CoA + H2O (R05076, EC 4.2.1.148). Catalysed by 2-methylfumaryl-CoA hydratase: H9L21_11640.
17) 2-Methylfumaryl-CoA <=> 3-Methylfumaryl-CoA (R09283, EC 5.4.1.3). Catalysed by 2-methylfumaryl-CoA isomerase: H9L21_11795.
18) 3-Methylfumaryl-CoA <=> (3S)-Citramalyl-CoA. Reaction R09282. No gene is listed for this step.
19) (3S)-Citramalyl-CoA <=> Acetyl-CoA + Pyruvate (R00237, EC 4.1.3.25). Catalysed by malyl-CoA/(S)-citramalyl-CoA lyase: H9L21_04165.

## Reaction sequence 38 (genes listed for only part of it)
1) Acetyl-CoA <=> Acetoacetyl-CoA. Reaction R00238 (H9L21_02625, H9L21_02780, H9L21_02790, H9L21_08720, H9L21_10335, H9L21_11715, H9L21_12355, H9L21_14670), as in step 28 of reaction sequence 2.
2) Acetoacetyl-CoA <=> (R)-3-Hydroxybutanoyl-CoA. Reaction R01977. No gene is listed for this step.
3) (R)-3-Hydroxybutanoyl-CoA <=> Crotonoyl-CoA. Reaction R03027. No gene is listed for this step.
4) Crotonoyl-CoA <=> (2S)-Ethylmalonyl-CoA. Reaction R09291. No gene is listed for this step.
5) (2S)-Ethylmalonyl-CoA <=> (2R)-Ethylmalonyl-CoA (R09979, EC 5.1.99.1). Catalysed by methylmalonyl-CoA/ethylmalonyl-CoA epimerase: mce.
6) (2R)-Ethylmalonyl-CoA <=> (2S)-Methylsuccinyl-CoA (R09292, EC 5.4.99.63). Catalysed by ethylmalonyl-CoA mutase: H9L21_10400.
7) (2S)-Methylsuccinyl-CoA <=> 2-Methylfumaryl-CoA. Reaction R09293. No gene is listed for this step.
8) 2-Methylfumaryl-CoA <=> L-erythro-3-Methylmalyl-CoA. Reaction R05076 (H9L21_11640), as in step 16 of reaction sequence 37.
9) L-erythro-3-Methylmalyl-CoA <=> Propanoyl-CoA + Glyoxylate. Reaction R00934 (H9L21_04165), as in step 15 of reaction sequence 37.
10) Glyoxylate <=> L-Malyl-CoA. Reaction R00473 (H9L21_04165), as in step 14 of reaction sequence 37.
11) L-Malyl-CoA <=> (S)-Malate. Reaction R10612. No gene is listed for this step.
12) From the product of step 9: Propanoyl-CoA <=> (S)-Methylmalonyl-CoA. Reaction R01859 (H9L21_12575, H9L21_12315, H9L21_12530, H9L21_12535), as in step 1 of reaction sequence 33.
13) (S)-Methylmalonyl-CoA <=> (R)-Methylmalonyl-CoA. Reaction R02765 (mce), as in step 2 of reaction sequence 33.
14) (R)-Methylmalonyl-CoA <=> Succinyl-CoA. Reaction R00833 (scpA, H9L21_13070), as in step 3 of reaction sequence 33.

## Reaction sequence 39 (genes listed for only part of it)
1) L-Glutamate <=> L-Glutamyl-tRNA(Glu). tRNA(Glu) + L-Glutamate + ATP <=> L-Glutamyl-tRNA(Glu) + Diphosphate + AMP (R05578, EC 6.1.1.17). Catalysed by glutamyl-tRNA synthetase: gluQRS (H9L21_01520), H9L21_05095.
2) L-Glutamyl-tRNA(Glu) <=> (S)-4-Amino-5-oxopentanoate. Reaction R04109 (H9L21_01935), as in step 1 of reaction sequence 13.
3) (S)-4-Amino-5-oxopentanoate <=> 5-Aminolevulinate. Reaction R02272 (hemL), as in step 2 of reaction sequence 13.
4) 5-Aminolevulinate <=> Porphobilinogen. Reaction R00036 (hemB), as in step 3 of reaction sequence 13.
5) Porphobilinogen <=> Hydroxymethylbilane. Reaction R00084 (hemC), as in step 4 of reaction sequence 13.
6) Hydroxymethylbilane <=> Uroporphyrinogen III. Reaction R03165 (H9L21_01945), as in step 5 of reaction sequence 13.
7) Uroporphyrinogen III <=> Coproporphyrinogen III. Reaction R03197 (hemE), as in step 6 of reaction sequence 13.
8) Coproporphyrinogen III <=> Protoporphyrinogen IX. Reaction R03220 or R06895. No gene is listed for this step.
9) Protoporphyrinogen IX <=> Protoporphyrin. Protoporphyrinogen IX + 3 Oxygen <=> Protoporphyrin + 3 Hydrogen peroxide (R03222, EC 1.3.3.4). Catalysed by protoporphyrinogen/coproporphyrinogen III oxidase: hemG.
10) Protoporphyrin <=> Heme. Protoporphyrin + Fe2+ <=> Heme + 2 H+ (R00310, EC 4.98.1.1). Catalysed by protoporphyrin/coproporphyrin ferrochelatase: H9L21_08825.

## Reaction sequence 40 (genes listed for only part of it)
1) GTP <=> 2,5-Diamino-6-(5-phospho-D-ribosylamino)pyrimidin-4(3H)-one. GTP + 4 H2O <=> Formate + 2,5-Diamino-6-(5-phospho-D-ribosylamino)pyrimidin-4(3H)-one + 2 Orthophosphate (R00425, EC 3.5.4.25). Catalysed by 3,4-dihydroxy 2-butanone 4-phosphate synthase / GTP cyclohydrolase II: H9L21_07140.
2) 2,5-Diamino-6-(5-phospho-D-ribosylamino)pyrimidin-4(3H)-one <=> 5-Amino-6-(5'-phosphoribosylamino)uracil. 2,5-Diamino-6-(5-phospho-D-ribosylamino)pyrimidin-4(3H)-one + H2O <=> 5-Amino-6-(5'-phosphoribosylamino)uracil + Ammonia (R03459, EC 3.5.4.26). Catalysed by diaminohydroxyphosphoribosylaminopyrimidine deaminase / 5-amino-6-(5-phosphoribosylamino)uracil reductase: ribD (H9L21_07130).
3) 5-Amino-6-(5'-phosphoribosylamino)uracil <=> 5-Amino-6-(5'-phospho-D-ribitylamino)uracil. 5-Amino-6-(5'-phospho-D-ribitylamino)uracil + NADP+ <=> 5-Amino-6-(5'-phosphoribosylamino)uracil + NADPH + H+ (R03458, EC 1.1.1.193). Catalysed by diaminohydroxyphosphoribosylaminopyrimidine deaminase / 5-amino-6-(5-phosphoribosylamino)uracil reductase: ribD.
4) 5-Amino-6-(5'-phospho-D-ribitylamino)uracil <=> 5-Amino-6-(1-D-ribitylamino)uracil. Reaction R07280. No gene is listed for this step.
5) New starting compound: D-Ribulose 5-phosphate <=> L-3,4-Dihydroxybutan-2-one 4-phosphate. D-Ribulose 5-phosphate <=> L-3,4-Dihydroxybutan-2-one 4-phosphate + Formate (R07281, EC 4.1.99.12). Catalysed by 3,4-dihydroxy 2-butanone 4-phosphate synthase / GTP cyclohydrolase II: H9L21_07140.
6) 5-Amino-6-(1-D-ribitylamino)uracil + L-3,4-Dihydroxybutan-2-one 4-phosphate <=> 6,7-Dimethyl-8-(D-ribityl)lumazine. 5-Amino-6-(1-D-ribitylamino)uracil + L-3,4-Dihydroxybutan-2-one 4-phosphate <=> 6,7-Dimethyl-8-(D-ribityl)lumazine + 2 H2O + Orthophosphate (R04457, EC 2.5.1.78). Catalysed by 6,7-dimethyl-8-ribityllumazine synthase: H9L21_07145.
7) 6,7-Dimethyl-8-(D-ribityl)lumazine <=> Riboflavin. 2 6,7-Dimethyl-8-(D-ribityl)lumazine <=> Riboflavin + 5-Amino-6-(1-D-ribitylamino)uracil (R00066, EC 2.5.1.9). Catalysed by riboflavin synthase: H9L21_07135.
8) Riboflavin <=> FMN. ATP + Riboflavin <=> ADP + FMN (R00549, EC 2.7.1.26). Catalysed by riboflavin kinase / FMN adenylyltransferase: H9L21_09400.
9) FMN <=> FAD. ATP + FMN <=> Diphosphate + FAD (R00161, EC 2.7.7.2). Catalysed by riboflavin kinase / FMN adenylyltransferase: H9L21_09400.

## Reaction sequence 41
1) ADP <=> dADP. dADP + Thioredoxin disulfide + H2O <=> Thioredoxin + ADP (R02017, EC 1.17.4.1). Catalysed by ribonucleoside-diphosphate reductase alpha chain: H9L21_06305.
2) dADP <=> dATP. ATP + dADP <=> ADP + dATP (R01137, EC 2.7.4.6). Catalysed by nucleoside-diphosphate kinase: ndk.
3) New starting compound: GDP <=> dGDP. dGDP + Thioredoxin disulfide + H2O <=> GDP + Thioredoxin (R02019, EC 1.17.4.1). Catalysed by ribonucleoside-diphosphate reductase alpha chain: H9L21_06305.
4) dGDP <=> dGTP. ATP + dGDP <=> ADP + dGTP (R01857, EC 2.7.4.6). Catalysed by nucleoside-diphosphate kinase: ndk.
5) New starting compound: CDP <=> dCDP. dCDP + Thioredoxin disulfide + H2O <=> Thioredoxin + CDP (R02024, EC 1.17.4.1). Catalysed by ribonucleoside-diphosphate reductase alpha chain: H9L21_06305.
6) dCDP <=> dCTP. ATP + dCDP <=> ADP + dCTP (R02326, EC 2.7.4.6). Catalysed by nucleoside-diphosphate kinase: ndk.
7) New starting compound: UDP <=> dUDP. dUDP + Thioredoxin disulfide + H2O <=> Thioredoxin + UDP (R02018, EC 1.17.4.1). Catalysed by ribonucleoside-diphosphate reductase alpha chain: H9L21_06305.
8) dUDP <=> dUTP. ATP + dUDP <=> ADP + dUTP (R02331, EC 2.7.4.6). Catalysed by nucleoside-diphosphate kinase: ndk.

## Reaction sequence 42 (genes listed for only part of it)
1) L-Leucine <=> 4-Methyl-2-oxopentanoate. L-Leucine + 2-Oxoglutarate <=> 4-Methyl-2-oxopentanoate + L-Glutamate (R01090, EC 2.6.1.42). Catalysed by branched-chain amino acid aminotransferase: H9L21_06585, H9L21_09920.
2) 4-Methyl-2-oxopentanoate + Enzyme N6-(lipoyl)lysine => [Dihydrolipoyllysine-residue (2-methylpropanoyl)transferase] S-(3-methylbutanoyl)dihydrolipoyllysine. 4-Methyl-2-oxopentanoate + Thiamin diphosphate <=> 3-Methyl-1-hydroxybutyl-ThPP + CO2 (R07601, EC 1.2.4.4). Catalysed by 2-oxoisovalerate dehydrogenase E1 component subunit alpha: pdhA (H9L21_14245); 2-oxoisovalerate dehydrogenase E1 component subunit beta: H9L21_14240; 2-oxoisovalerate dehydrogenase E1 component: H9L21_10590. Then: 3-Methyl-1-hydroxybutyl-ThPP + Enzyme N6-(lipoyl)lysine <=> [Dihydrolipoyllysine-residue (2-methylpropanoyl)transferase] S-(3-methylbutanoyl)dihydrolipoyllysine + Thiamin diphosphate (R07602, EC 1.2.4.4). Catalysed by 2-oxoisovalerate dehydrogenase E1 component subunit alpha: pdhA; 2-oxoisovalerate dehydrogenase E1 component subunit beta: H9L21_14240; 2-oxoisovalerate dehydrogenase E1 component: H9L21_10590.
3) [Dihydrolipoyllysine-residue (2-methylpropanoyl)transferase] S-(3-methylbutanoyl)dihydrolipoyllysine <=> 3-Methylbutanoyl-CoA + Enzyme N6-(dihydrolipoyl)lysine. 3-Methylbutanoyl-CoA + Enzyme N6-(dihydrolipoyl)lysine <=> CoA + [Dihydrolipoyllysine-residue (2-methylpropanoyl)transferase] S-(3-methylbutanoyl)dihydrolipoyllysine (R04097, EC 2.3.1.168). Catalysed by 2-oxoisovalerate dehydrogenase E2 component (dihydrolipoyl transacylase): H9L21_14235.
4) Enzyme N6-(dihydrolipoyl)lysine <=> Enzyme N6-(lipoyl)lysine. Reaction R07618 (lpdA), as in step 6 of reaction sequence 3.
5) From the product of step 3: 3-Methylbutanoyl-CoA <=> 3-Methylcrotonyl-CoA. 3-Methylbutanoyl-CoA + FAD <=> 3-Methylcrotonyl-CoA + FADH2 (R04095, EC 1.3.8.7). Catalysed by acyl-CoA dehydrogenase: H9L21_02560, H9L21_02645, H9L21_08430, H9L21_11725, H9L21_14010, H9L21_14385, H9L21_14505, H9L21_14745.
6) 3-Methylcrotonyl-CoA <=> 3-Methylglutaconyl-CoA. ATP + 3-Methylcrotonyl-CoA + HCO3- <=> ADP + Orthophosphate + 3-Methylglutaconyl-CoA (R04138, EC 6.4.1.4). Catalysed by 3-methylcrotonyl-CoA carboxylase beta subunit: H9L21_00355.
7) 3-Methylglutaconyl-CoA <=> (S)-3-Hydroxy-3-methylglutaryl-CoA. Reaction R02085. No gene is listed for this step.
8) (S)-3-Hydroxy-3-methylglutaryl-CoA <=> Acetoacetate. (S)-3-Hydroxy-3-methylglutaryl-CoA <=> Acetyl-CoA + Acetoacetate (R01360, EC 4.1.3.4). Catalysed by hydroxymethylglutaryl-CoA lyase: H9L21_00365.

## Reaction sequence 43 (genes listed for only part of it)
1) Chorismate <=> Isochorismate (R01717, EC 5.4.4.2). Catalysed by menaquinone-specific isochorismate synthase: H9L21_02065.
2) Isochorismate <=> 2-Succinyl-5-enolpyruvyl-6-hydroxy-3-cyclohexene-1-carboxylate. Isochorismate + 2-Oxoglutarate <=> 2-Succinyl-5-enolpyruvyl-6-hydroxy-3-cyclohexene-1-carboxylate + CO2 (R08165, EC 2.2.1.9). Catalysed by 2-succinyl-5-enolpyruvyl-6-hydroxy-3-cyclohexene-1-carboxylate synthase: menD (H9L21_02035).
3) 2-Succinyl-5-enolpyruvyl-6-hydroxy-3-cyclohexene-1-carboxylate <=> (1R,6R)-6-Hydroxy-2-succinylcyclohexa-2,4-diene-1-carboxylate. Reaction R08166. No gene is listed for this step.
4) (1R,6R)-6-Hydroxy-2-succinylcyclohexa-2,4-diene-1-carboxylate <=> 2-Succinylbenzoate. 2-Succinylbenzoate + H2O <=> (1R,6R)-6-Hydroxy-2-succinylcyclohexa-2,4-diene-1-carboxylate (R04031, EC 4.2.1.113). Catalysed by o-succinylbenzoate synthase: H9L21_02030.
5) 2-Succinylbenzoate <=> 2-Succinylbenzoyl-CoA. ATP + 2-Succinylbenzoate + CoA <=> AMP + Diphosphate + 2-Succinylbenzoyl-CoA (R04030, EC 6.2.1.26). Catalysed by o-succinylbenzoate---CoA ligase: H9L21_02020.
6) 2-Succinylbenzoyl-CoA <=> 1,4-Dihydroxy-2-naphthoyl-CoA. 2-Succinylbenzoyl-CoA <=> 1,4-Dihydroxy-2-naphthoyl-CoA + H2O (R07263, EC 4.1.3.36). Catalysed by naphthoate synthase: menB (H9L21_13670).
7) 1,4-Dihydroxy-2-naphthoyl-CoA <=> 1,4-Dihydroxy-2-naphthoate. 1,4-Dihydroxy-2-naphthoyl-CoA + H2O <=> 1,4-Dihydroxy-2-naphthoate + CoA (R07262, EC 3.1.2.28). Catalysed by 1,4-dihydroxy-2-naphthoyl-CoA hydrolase: H9L21_14880.
8) 1,4-Dihydroxy-2-naphthoate + all-trans-Polyprenyl diphosphate <=> Demethylmenaquinol. all-trans-Polyprenyl diphosphate + 1,4-Dihydroxy-2-naphthoate <=> Demethylmenaquinol + Diphosphate + CO2 (R10757, EC 2.5.1.74). Catalysed by 1,4-dihydroxy-2-naphthoate polyprenyltransferase: H9L21_02015.
9) Demethylmenaquinol <=> Menaquinol. Demethylmenaquinol + S-Adenosyl-L-methionine <=> Menaquinol + S-Adenosyl-L-homocysteine (R09736, EC 2.1.1.163). Catalysed by demethylmenaquinone methyltransferase / 2-methoxy-6-polyprenyl-1,4-benzoquinol methylase: H9L21_02070.

## Reaction sequence 44 (genes listed for only part of it)
1) D-Glyceraldehyde 3-phosphate + Pyruvate <=> 1-Deoxy-D-xylulose 5-phosphate. Pyruvate + D-Glyceraldehyde 3-phosphate <=> 1-Deoxy-D-xylulose 5-phosphate + CO2 (R05636, EC 2.2.1.7). Catalysed by 1-deoxy-D-xylulose-5-phosphate synthase: H9L21_08745.
2) 1-Deoxy-D-xylulose 5-phosphate <=> 2-C-Methyl-D-erythritol 4-phosphate. 2-C-Methyl-D-erythritol 4-phosphate + NADP+ <=> 1-Deoxy-D-xylulose 5-phosphate + NADPH + H+ (R05688, EC 1.1.1.267). Catalysed by 1-deoxy-D-xylulose-5-phosphate reductoisomerase: H9L21_09525.
3) 2-C-Methyl-D-erythritol 4-phosphate <=> 4-(Cytidine 5'-diphospho)-2-C-methyl-D-erythritol. Reaction R05633. No gene is listed for this step.
4) 4-(Cytidine 5'-diphospho)-2-C-methyl-D-erythritol <=> 2-Phospho-4-(cytidine 5'-diphospho)-2-C-methyl-D-erythritol. 4-(Cytidine 5'-diphospho)-2-C-methyl-D-erythritol + ATP <=> 2-Phospho-4-(cytidine 5'-diphospho)-2-C-methyl-D-erythritol + ADP (R05634, EC 2.7.1.148). Catalysed by 4-diphosphocytidyl-2-C-methyl-D-erythritol kinase: H9L21_03205.
5) 2-Phospho-4-(cytidine 5'-diphospho)-2-C-methyl-D-erythritol <=> 2-C-Methyl-D-erythritol 2,4-cyclodiphosphate. 2-Phospho-4-(cytidine 5'-diphospho)-2-C-methyl-D-erythritol <=> 2-C-Methyl-D-erythritol 2,4-cyclodiphosphate + CMP (R05637, EC 4.6.1.12). Catalysed by 2-C-methyl-D-erythritol 2,4-cyclodiphosphate synthase: H9L21_13315.
6) 2-C-Methyl-D-erythritol 2,4-cyclodiphosphate <=> 1-Hydroxy-2-methyl-2-butenyl 4-diphosphate. 2-C-Methyl-D-erythritol 2,4-cyclodiphosphate + 2 Reduced ferredoxin <=> 1-Hydroxy-2-methyl-2-butenyl 4-diphosphate + H2O + 2 Oxidized ferredoxin (R08689, EC 1.17.7.1). Catalysed by (E)-4-hydroxy-3-methylbut-2-enyl-diphosphate synthase: ispG (H9L21_09515). Alternatively: 1-Hydroxy-2-methyl-2-butenyl 4-diphosphate + H2O + Oxidized flavodoxin <=> 2-C-Methyl-D-erythritol 2,4-cyclodiphosphate + Reduced flavodoxin (R10859, EC 1.17.7.3). Catalysed by (E)-4-hydroxy-3-methylbut-2-enyl-diphosphate synthase: ispG.
7) 1-Hydroxy-2-methyl-2-butenyl 4-diphosphate <=> Isopentenyl diphosphate. 1-Hydroxy-2-methyl-2-butenyl 4-diphosphate + 2 Reduced ferredoxin + 2 H+ <=> Isopentenyl diphosphate + 2 Oxidized ferredoxin + H2O (R05884, EC 1.17.7.4). Catalysed by 4-hydroxy-3-methylbut-2-en-1-yl diphosphate reductase: H9L21_03780.
8) Isopentenyl diphosphate <=> Dimethylallyl diphosphate (R01123, EC 5.3.3.2). Catalysed by isopentenyl-diphosphate Delta-isomerase: idi (H9L21_00145).

## Reaction sequence 45 (genes listed for only part of it)
1) Cob(II)yrinate a,c diamide <=> Adenosyl cobyrinate a,c diamide. 2 ATP + 2 Cob(II)yrinate a,c diamide + [Reduced NADPH---hemoprotein reductase] <=> 2 Triphosphate + 2 Adenosyl cobyrinate a,c diamide + [Oxidized NADPH---hemoprotein reductase] (R12184, EC 2.5.1.17). Catalysed by cob(I)alamin adenosyltransferase: H9L21_10405.
2) Adenosyl cobyrinate a,c diamide <=> Adenosyl cobyrinate hexaamide. Reaction R05225. No gene is listed for this step.
3) Adenosyl cobyrinate hexaamide <=> Adenosyl cobinamide. Reaction R07302. No gene is listed for this step.
4) Adenosyl cobinamide <=> Adenosyl cobinamide phosphate. Adenosyl cobinamide + ATP <=> Adenosyl cobinamide phosphate + ADP (R05221, EC 2.7.1.156). Catalysed by adenosylcobinamide kinase / adenosylcobinamide-phosphate guanylyltransferase: H9L21_13590. Alternatively: Adenosyl cobinamide + GTP <=> Adenosyl cobinamide phosphate + GDP (R06558, EC 2.7.1.156). Catalysed by adenosylcobinamide kinase / adenosylcobinamide-phosphate guanylyltransferase: H9L21_13590.
5) Adenosyl cobinamide phosphate <=> Adenosine-GDP-cobinamide. Adenosyl cobinamide phosphate + GTP <=> Adenosine-GDP-cobinamide + Diphosphate (R05222, EC 2.7.7.62). Catalysed by adenosylcobinamide kinase / adenosylcobinamide-phosphate guanylyltransferase: H9L21_13590.
6) New starting compound: Dimethylbenzimidazole <=> N1-(5-Phospho-alpha-D-ribosyl)-5,6-dimethylbenzimidazole. Nicotinate D-ribonucleotide + Dimethylbenzimidazole <=> Nicotinate + N1-(5-Phospho-alpha-D-ribosyl)-5,6-dimethylbenzimidazole + H+ (R04148, EC 2.4.2.21). Catalysed by nicotinate-nucleotide--dimethylbenzimidazole phosphoribosyltransferase: cobT (H9L21_13575).
7) N1-(5-Phospho-alpha-D-ribosyl)-5,6-dimethylbenzimidazole <=> alpha-Ribazole. N1-(5-Phospho-alpha-D-ribosyl)-5,6-dimethylbenzimidazole + H2O <=> alpha-Ribazole + Orthophosphate (R04594, EC 3.1.3.73). Catalysed by ribonuclease H / adenosylcobalamin/alpha-ribazole phosphatase: H9L21_05450.
8) Adenosine-GDP-cobinamide + alpha-Ribazole <=> Cobamide coenzyme. Cobamide coenzyme + GMP <=> Adenosine-GDP-cobinamide + alpha-Ribazole (R05223, EC 2.7.8.26). Catalysed by adenosylcobinamide-GDP ribazoletransferase: H9L21_13580.

## Reaction sequence 46 (genes listed for only part of it)
1) Phosphoenolpyruvate + D-Erythrose 4-phosphate <=> 2-Dehydro-3-deoxy-D-arabino-heptonate 7-phosphate. Phosphoenolpyruvate + D-Erythrose 4-phosphate + H2O <=> 2-Dehydro-3-deoxy-D-arabino-heptonate 7-phosphate + Orthophosphate (R01826, EC 2.5.1.54). Catalysed by 3-deoxy-7-phosphoheptulonate synthase: H9L21_05935.
2) 2-Dehydro-3-deoxy-D-arabino-heptonate 7-phosphate <=> 3-Dehydroquinate. 2-Dehydro-3-deoxy-D-arabino-heptonate 7-phosphate <=> 3-Dehydroquinate + Orthophosphate (R03083, EC 4.2.3.4). Catalysed by 3-dehydroquinate synthase: H9L21_06850.
3) 3-Dehydroquinate <=> 3-Dehydroshikimate. 3-Dehydroquinate <=> 3-Dehydroshikimate + H2O (R03084, EC 4.2.1.10). Catalysed by 3-dehydroquinate dehydratase II: aroQ (H9L21_00680).
4) 3-Dehydroshikimate <=> Shikimate. Reaction R02413. No gene is listed for this step.
5) Shikimate <=> Shikimate 3-phosphate. ATP + Shikimate <=> ADP + Shikimate 3-phosphate (R02412, EC 2.7.1.71). Catalysed by shikimate kinase: H9L21_06845.
6) Shikimate 3-phosphate <=> 5-O-(1-Carboxyvinyl)-3-phosphoshikimate. Phosphoenolpyruvate + Shikimate 3-phosphate <=> Orthophosphate + 5-O-(1-Carboxyvinyl)-3-phosphoshikimate (R03460, EC 2.5.1.19). Catalysed by 3-phosphoshikimate 1-carboxyvinyltransferase: aroA (H9L21_10685).
7) 5-O-(1-Carboxyvinyl)-3-phosphoshikimate <=> Chorismate. 5-O-(1-Carboxyvinyl)-3-phosphoshikimate <=> Chorismate + Orthophosphate (R01714, EC 4.2.3.5). Catalysed by chorismate synthase: aroC (H9L21_06840).

## Reaction sequence 47 (genes listed for only part of it)
1) Glycine <=> L-Serine. 5,10-Methylenetetrahydrofolate + Glycine + H2O <=> Tetrahydrofolate + L-Serine (R00945, EC 2.1.2.1). Catalysed by glycine hydroxymethyltransferase: H9L21_00205.
2) L-Serine <=> Hydroxypyruvate. Reaction R00588. No gene is listed for this step.
3) Hydroxypyruvate <=> D-Glycerate. Reaction R01388. No gene is listed for this step.
4) D-Glycerate <=> 2-Phospho-D-glycerate. D-Glycerate + ATP <=> 2-Phospho-D-glycerate + ADP (R08572, EC 2.7.1.165). Catalysed by glycerate 2-kinase: H9L21_05810.
5) 2-Phospho-D-glycerate <=> Phosphoenolpyruvate. Reaction R00658 (eno), as in step 9 of reaction sequence 8.
6) Phosphoenolpyruvate <=> Oxaloacetate. Orthophosphate + Oxaloacetate <=> H2O + Phosphoenolpyruvate + CO2 (R00345, EC 4.1.1.31). Catalysed by phosphoenolpyruvate carboxylase: ppc (H9L21_13840).
7) Oxaloacetate <=> (S)-Malate. Reaction R00342 (H9L21_12935), as in step 10 of reaction sequence 3.
8) (S)-Malate <=> L-Malyl-CoA. Reaction R01256. No gene is listed for this step.
9) L-Malyl-CoA <=> Glyoxylate. Reaction R00473 (H9L21_04165), as in step 14 of reaction sequence 37.
10) Glyoxylate <=> Glycine. Reaction R00588. No gene is listed for this step.

## Reaction sequence 48
1) L-Glutamine <=> Carbamoyl phosphate. Reaction R00575 (carB, carA), as in step 2 of reaction sequence 16.
2) Carbamoyl phosphate <=> N-Carbamoyl-L-aspartate. Carbamoyl phosphate + L-Aspartate <=> Orthophosphate + N-Carbamoyl-L-aspartate (R01397, EC 2.1.3.2). Catalysed by aspartate carbamoyltransferase catalytic subunit: H9L21_07035.
3) N-Carbamoyl-L-aspartate <=> (S)-Dihydroorotate. (S)-Dihydroorotate + H2O <=> N-Carbamoyl-L-aspartate (R01993, EC 3.5.2.3). Catalysed by dihydroorotase: H9L21_07040.
4) (S)-Dihydroorotate <=> Orotate. (S)-Dihydroorotate + Quinone <=> Orotate + Hydroquinone (R01868, EC 1.3.5.2). Catalysed by dihydroorotate dehydrogenase: H9L21_02195.
5) Orotate + 5-Phospho-alpha-D-ribose 1-diphosphate <=> Orotidine 5'-phosphate. Orotidine 5'-phosphate + Diphosphate <=> Orotate + 5-Phospho-alpha-D-ribose 1-diphosphate (R01870, EC 2.4.2.10). Catalysed by orotate phosphoribosyltransferase: pyrE (H9L21_01100).
6) Orotidine 5'-phosphate <=> UMP. Orotidine 5'-phosphate <=> UMP + CO2 (R00965, EC 4.1.1.23). Catalysed by orotidine-5'-phosphate decarboxylase: pyrF (H9L21_07055).

## Reaction sequence 49
1) 5-Amino-6-(1-D-ribitylamino)uracil <=> 5-Amino-5-(4-hydroxybenzyl)-6-(D-ribitylimino)-5,6-dihydrouracil. 5-Amino-6-(1-D-ribitylamino)uracil + L-Tyrosine + S-Adenosyl-L-methionine <=> 5-Amino-5-(4-hydroxybenzyl)-6-(D-ribitylimino)-5,6-dihydrouracil + Iminoglycine + L-Methionine + 5'-Deoxyadenosine (R12161, EC 2.5.1.147). Catalysed by FO synthase: cofG (H9L21_12180).
2) 5-Amino-5-(4-hydroxybenzyl)-6-(D-ribitylimino)-5,6-dihydrouracil <=> 7,8-Didemethyl-8-hydroxy-5-deazariboflavin. 5-Amino-5-(4-hydroxybenzyl)-6-(D-ribitylimino)-5,6-dihydrouracil + S-Adenosyl-L-methionine <=> 7,8-Didemethyl-8-hydroxy-5-deazariboflavin + Ammonia + L-Methionine + 5'-Deoxyadenosine (R12162, EC 4.3.1.32). Catalysed by FO synthase: cofG.
3) New starting compound: (2S)-2-Phospholactate <=> (2S)-Lactyl-2-diphospho-5'-guanosine. (2S)-2-Phospholactate + GTP <=> (2S)-Lactyl-2-diphospho-5'-guanosine + Diphosphate (R09397, EC 2.7.7.68). Catalysed by 2-phospho-L-lactate/phosphoenolpyruvate guanylyltransferase: cofC (H9L21_12190).
4) (2S)-Lactyl-2-diphospho-5'-guanosine + 7,8-Didemethyl-8-hydroxy-5-deazariboflavin <=> Coenzyme F420-0. 7,8-Didemethyl-8-hydroxy-5-deazariboflavin + (2S)-Lactyl-2-diphospho-5'-guanosine <=> Coenzyme F420-0 + GMP (R09398, EC 2.7.8.28). Catalysed by LPPG:FO 2-phospho-L-lactate transferase: cofD (H9L21_12200).
5) Coenzyme F420-0 <=> Coenzyme F420-1. Coenzyme F420-0 + GTP + L-Glutamate <=> Coenzyme F420-1 + GDP + Orthophosphate (R09399, EC 6.3.2.31). Catalysed by dehydro coenzyme F420 reductase / coenzyme F420-0:L-glutamate ligase / coenzyme F420-1:gamma-L-glutamate ligase: cofE (H9L21_12205).
6) Coenzyme F420-1 <=> Coenzyme F420. Coenzyme F420-1 + GTP + L-Glutamate <=> Coenzyme F420 + GDP + Orthophosphate (R09400, EC 6.3.2.34). Catalysed by dehydro coenzyme F420 reductase / coenzyme F420-0:L-glutamate ligase / coenzyme F420-1:gamma-L-glutamate ligase: cofE.

## Reaction sequence 50
1) UDP <=> dUDP. Reaction R02018 (H9L21_06305), as in step 7 of reaction sequence 41.
2) dUDP <=> dUTP. Reaction R02331 (ndk), as in step 8 of reaction sequence 41.
3) dUTP <=> dUMP. dUTP + H2O <=> dUMP + Diphosphate (R02100, EC 3.6.1.23). Catalysed by dUTP diphosphatase: dut (H9L21_08800).
4) dUMP <=> dTMP. dUMP + 5,10-Methylenetetrahydrofolate <=> Dihydrofolate + dTMP (R02101, EC 2.1.1.45). Catalysed by thymidylate synthase: H9L21_09315.
5) dTMP <=> dTDP. ATP + dTMP <=> ADP + dTDP (R02094, EC 2.7.4.9). Catalysed by dTMP kinase: tmk (H9L21_01005).
6) dTDP <=> dTTP. ATP + dTDP <=> ADP + dTTP (R02093, EC 2.7.4.6). Catalysed by nucleoside-diphosphate kinase: ndk.

## Reaction sequence 51 (genes listed for only part of it)
1) Chorismate <=> Anthranilate. Reaction R00985 or R00986. No gene is listed for this step.
2) Anthranilate <=> N-(5-Phospho-D-ribosyl)anthranilate. N-(5-Phospho-D-ribosyl)anthranilate + Diphosphate <=> Anthranilate + 5-Phospho-alpha-D-ribose 1-diphosphate (R01073, EC 2.4.2.18). Catalysed by anthranilate phosphoribosyltransferase: trpD (H9L21_05880).
3) N-(5-Phospho-D-ribosyl)anthranilate <=> 1-(2-Carboxyphenylamino)-1-deoxy-D-ribulose 5-phosphate (R03509, EC 5.3.1.24). Catalysed by phosphoribosylanthranilate isomerase: H9L21_06640; phosphoribosyl isomerase A: priA.
4) 1-(2-Carboxyphenylamino)-1-deoxy-D-ribulose 5-phosphate <=> Indoleglycerol phosphate. 1-(2-Carboxyphenylamino)-1-deoxy-D-ribulose 5-phosphate <=> Indoleglycerol phosphate + CO2 + H2O (R03508, EC 4.1.1.48). Catalysed by indole-3-glycerol phosphate synthase: trpC (H9L21_06215).
5) Indoleglycerol phosphate <=> L-Tryptophan. L-Serine + Indoleglycerol phosphate <=> L-Tryptophan + D-Glyceraldehyde 3-phosphate + H2O (R02722, EC 4.2.1.20). Catalysed by tryptophan synthase alpha chain: H9L21_06225; tryptophan synthase beta chain: trpB (H9L21_06220).

## Reaction sequence 52 (genes listed for only part of it)
1) L-Tyrosine <=> 3-(4-Hydroxyphenyl)pyruvate. L-Tyrosine + 2-Oxoglutarate <=> 3-(4-Hydroxyphenyl)pyruvate + L-Glutamate (R00734, EC 2.6.1.9). Catalysed by histidinol-phosphate aminotransferase: H9L21_06135, H9L21_14250.
2) 3-(4-Hydroxyphenyl)pyruvate <=> Homogentisate. 3-(4-Hydroxyphenyl)pyruvate + Oxygen <=> Homogentisate + CO2 (R02521, EC 1.13.11.27). Catalysed by 4-hydroxyphenylpyruvate dioxygenase: hppD (H9L21_09425).
3) Homogentisate <=> 4-Maleylacetoacetate. Homogentisate + Oxygen <=> 4-Maleylacetoacetate (R02519, EC 1.13.11.5). Catalysed by homogentisate 1,2-dioxygenase: H9L21_09420.
4) 4-Maleylacetoacetate <=> 4-Fumarylacetoacetate. Reaction R03181. No gene is listed for this step.
5) 4-Fumarylacetoacetate <=> Acetoacetate + Fumarate. Acetoacetate + Fumarate <=> 4-Fumarylacetoacetate + H2O (R01364, EC 3.7.1.2). Catalysed by fumarylacetoacetase: fahA (H9L21_09410).

## Reaction sequence 53 (genes listed for only part of it)
1) L-Valine <=> 3-Methyl-2-oxobutanoic acid. Reaction R01214 (H9L21_06585, H9L21_09920), as in step 5 of reaction sequence 6.
2) 3-Methyl-2-oxobutanoic acid <=> 2-Dehydropantoate. 5,10-Methylenetetrahydrofolate + 3-Methyl-2-oxobutanoic acid + H2O <=> Tetrahydrofolate + 2-Dehydropantoate (R01226, EC 2.1.2.11). Catalysed by 3-methyl-2-oxobutanoate hydroxymethyltransferase: panB (H9L21_05510).
3) 2-Dehydropantoate <=> (R)-Pantoate. Reaction R02472. No gene is listed for this step.
4) New starting compound: L-Aspartate <=> beta-Alanine. L-Aspartate <=> beta-Alanine + CO2 (R00489, EC 4.1.1.11, 4.1.1.15). Catalysed by aspartate 1-decarboxylase: H9L21_01715; glutamate decarboxylase: H9L21_07685.
5) (R)-Pantoate + beta-Alanine <=> Pantothenate. ATP + (R)-Pantoate + beta-Alanine <=> AMP + Diphosphate + Pantothenate (R02473, EC 6.3.2.1). Catalysed by pantoate--beta-alanine ligase: H9L21_01710.

## Reaction sequence 54 (genes listed for only part of it)
1) Xanthine <=> Urate. Reaction R02103 or R02107. No gene is listed for this step.
2) Urate <=> 5-Hydroxyisourate. Urate + Oxygen + H2O <=> 5-Hydroxyisourate + Hydrogen peroxide (R02106, EC 1.7.3.3). Catalysed by urate oxidase: pucL (H9L21_04730).
3) 5-Hydroxyisourate <=> 5-Hydroxy-2-oxo-4-ureido-2,5-dihydro-1H-imidazole-5-carboxylate. 5-Hydroxyisourate + H2O <=> 5-Hydroxy-2-oxo-4-ureido-2,5-dihydro-1H-imidazole-5-carboxylate (R06601, EC 3.5.2.17). Catalysed by 5-hydroxyisourate hydrolase: uraH (H9L21_04725).
4) 5-Hydroxy-2-oxo-4-ureido-2,5-dihydro-1H-imidazole-5-carboxylate <=> (S)-Allantoin. 5-Hydroxy-2-oxo-4-ureido-2,5-dihydro-1H-imidazole-5-carboxylate <=> (S)-Allantoin + CO2 (R06604, EC 4.1.1.97). Catalysed by 2-oxo-4-hydroxy-4-carboxy-5-ureidoimidazoline decarboxylase: uraD (H9L21_04720).
5) (S)-Allantoin <=> Allantoate. (S)-Allantoin + H2O <=> Allantoate (R02425, EC 3.5.2.5). Catalysed by allantoinase: allB (H9L21_04735).
6) Allantoate <=> Urea. Reaction R02422. No gene is listed for this step.

Name of this pathway: Metabolic pathways - Aeromicrobium senzhongii
KEGG pathway asez01100
